Glutathione metabolism in Lactiplantibacillus plantarum
Subsystem of Lactobacillus plantarum strain LPL-1 (Tjmoutinho/Lactobacillus), a genome-scale metabolic model of Lactiplantibacillus plantarum. It holds 5 reactions and 5 genes.
The model file names no subsystems; reactions are grouped by the subsystem or pathway that their identifiers have in BiGG, VMH, KEGG or MetaCyc, so a group may be only a fragment of its pathway.

- H2O + Cys-Gly ⇌ Glycine + L-Cysteine in the cytosol. L-cysteinylglycine dipeptidase (EC 3.4.11.1, 3.4.11.2, 3.4.11.23), encoded by 1590_._482_._peg_._2897 or 1590_._482_._peg_._1689.
- ATP + Glycine + gamma-Glutamylcysteine → ADP + Phosphate + GSH + H+ in the cytosol. gamma-L-Glutamyl-L-cysteine:glycine ligase (ADP-forming) (EC 6.3.2.3), encoded by 1590_._482_._peg_._1065.
- H2O2 + 2 GSH → 2 H2O + Oxidized glutathione in the cytosol. Glutathione:hydrogen-peroxide oxidoreductase (EC 1.11.1.9), encoded by 1590_._482_._peg_._2920 or 1590_._482_._peg_._2920.
- 2 GSH + H2S2O3 ⇌ H+ + Sulfite + Oxidized glutathione + H2S in the cytosol. Thiosulfate:thiol sulfurtransferase (EC 2.8.1.3), encoded by 1590_._482_._peg_._1192.
- ATP + L-Glutamate + L-Cysteine → ADP + Phosphate + H+ + gamma-Glutamylcysteine in the cytosol. L-Glutamate:L-cysteine gamma-ligase (ADP-forming) (EC 6.3.2.2), encoded by 1590_._482_._peg_._1065.